Lactobacillus johnsonii strain UMNLJ113 (Tjmoutinho/Lactobacillus): Propanoate metabolism
Organism: Lactobacillus johnsonii
5 reactions and 8 genes.
The model file names no subsystems; reactions are grouped by the subsystem or pathway that their identifiers have in BiGG, VMH, KEGG or MetaCyc, so a group may be only a fragment of its pathway.

- Pyruvate + Malonyl-CoA <-> Acetyl-CoA + Oxaloacetate in the cytosol. Malonyl-CoA:pyruvate carboxytransferase (EC 2.1.3.1), encoded by 33959_._348_._peg_._364.
- Pyruvate + D-methylmalonyl-CoA <-> Oxaloacetate + Propionyl-CoA in the cytosol. (S)-2-Methyl-3-oxopropanoyl-CoA:pyruvate carboxyltransferase (EC 2.1.3.1), encoded by 33959_._348_._peg_._364.
- Phosphate + Propionyl-CoA <-> CoA + Propionyl phosphate in the cytosol. propanoyl-CoA:phosphate propanoyltransferase (EC 2.3.1.-, 2.3.1.222, 2.3.1.8), encoded by 33959_._348_._peg_._900.
- ATP + Propionate <-> ADP + Propionyl phosphate in the cytosol. ATP:propanoate phosphotransferase (EC 2.7.2.1, 2.7.2.15), encoded by 33959_._348_._peg_._644 or 33959_._348_._peg_._928.
- NAD + 2-Hydroxybutyrate <-> NADH + H+ + 2-Oxobutyrate in the cytosol. 2-Hydroxybutyrate:NAD+ oxidoreductase (EC 1.1.1.27), encoded by 33959_._348_._peg_._1145 or 33959_._348_._peg_._1483 or 33959_._348_._peg_._473 or 33959_._348_._peg_._730.

Genes: 33959_._348_._peg_._364, 33959_._348_._peg_._900, 33959_._348_._peg_._644, 33959_._348_._peg_._928, 33959_._348_._peg_._1145, 33959_._348_._peg_._1483, 33959_._348_._peg_._473, 33959_._348_._peg_._730